One subsystem of AGORA 1.03 Bifidobacterium longum E18, a genome-scale metabolic model of Bifidobacterium longum E18: 15 reactions and 14 genes.

1. L-2-amino-3-oxobutanoate decarboxylation (spontaneous), EC 1.1.1.381
   L-2-amino-3-oxobutanoic acid + proton -> ammonioacetone + carbon dioxide  (cytosol)

2. aspartate kinase, irreversible
   L-aspartate(1-) + ATP -> 4-Phospho-L-aspartate + ADP  (cytosol)
   Genes: 1322347.3.peg.148 or 1322347.3.peg.147

3. aspartate-semialdehyde dehydrogenase, EC 1.2.1.11
   L-Aspartate 4-semialdehyde + Nicotinamide adenine dinucleotide phosphate + hydrogenphosphate <-> 4-Phospho-L-aspartate + proton + Nicotinamide adenine dinucleotide phosphate - reduced  (cytosol)
   Genes: 1322347.3.peg.149

4. glycine cleavage complex, EC 2.1.2.10
   S-Aminomethyldihydrolipoylprotein + 5,6,7,8-Tetrahydrofolate -> Dihydrolipolprotein + 5,10-Methylenetetrahydrofolate + Ammonium  (cytosol)
   Genes: 1322347.3.peg.411

5. glycine-cleavage complex, EC 1.8.1.4
   Dihydrolipolprotein + Nicotinamide adenine dinucleotide -> proton + Lipoylprotein + Nicotinamide adenine dinucleotide - reduced  (cytosol)
   Genes: 1322347.3.peg.579 or (1322347.3.peg.411) or (1322347.3.peg.411)

6. Glycine Hydroxymethyltransferase, Reversible, EC 2.1.2.1
   L-serine + 5,6,7,8-Tetrahydrofolate <-> Glycine + Water + 5,10-Methylenetetrahydrofolate  (cytosol)
   Genes: 1322347.3.peg.621

7. homoserine dehydrogenase (NADH)
   L-homoserine + Nicotinamide adenine dinucleotide <-> L-Aspartate 4-semialdehyde + proton + Nicotinamide adenine dinucleotide - reduced  (cytosol)
   Genes: 1322347.3.peg.1979

8. homoserine dehydrogenase (NADPH), EC 1.1.1.3
   L-homoserine + Nicotinamide adenine dinucleotide phosphate <-> L-Aspartate 4-semialdehyde + proton + Nicotinamide adenine dinucleotide phosphate - reduced  (cytosol)
   Genes: 1322347.3.peg.1979

9. homoserine kinase, EC 2.7.1.39
   ATP + L-homoserine -> ADP + proton + O-phosphonato-L-homoserine(2-)  (cytosol)
   Genes: 1322347.3.peg.1980

10. Threonine Synthase, EC 4.2.3.1
   Water + O-phosphonato-L-homoserine(2-) -> hydrogenphosphate + L-threonine  (cytosol)
   Genes: 1322347.3.peg.620

11. Threonine aldolase
   L-threonine -> acetaldehyde + Glycine  (cytosol)
   Genes: 1322347.3.peg.537

12. L-Threonine Deaminase, EC 4.3.1.19
   L-threonine -> 2-Oxobutanoate + Ammonium  (cytosol)
   Genes: 1322347.3.peg.2000

13. 3-Phospho-D-glycerateNAD+ 2-oxidoreductase
   3-Phospho-D-glycerate + Nicotinamide adenine dinucleotide <-> 3-phosphonatooxypyruvate(3-) + proton + Nicotinamide adenine dinucleotide - reduced  (cytosol)
   Genes: 1322347.3.peg.1342

14. Phosphoserine Transaminase, EC 2.6.1.52
   3-phosphonatooxypyruvate(3-) + L-glutamate(1-) -> 2-Oxoglutarate + O-Phospho-L-serine  (cytosol)
   Genes: 1322347.3.peg.1667

15. Phosphoserine Phosphatase (L-Serine), EC 3.1.3.3
   Water + O-Phospho-L-serine -> hydrogenphosphate + L-serine  (cytosol)
   Genes: 1322347.3.peg.1529

Genes: 1322347.3.peg.149, 1322347.3.peg.148, 1322347.3.peg.147, 1322347.3.peg.411, 1322347.3.peg.579, 1322347.3.peg.621, 1322347.3.peg.1979, 1322347.3.peg.1980, 1322347.3.peg.1342, 1322347.3.peg.1667, 1322347.3.peg.1529, 1322347.3.peg.537, 1322347.3.peg.2000, 1322347.3.peg.620

Subsystem: Glycine, serine, alanine, and threonine metabolism